Exchange and demand reactions in an organism or community that the file does not name
Subsystem of model (O2U/Lepto-Gluc-Metab), a genome-scale metabolic model of an organism or community that the file does not name. It holds 41 reactions.

Boundary reactions, extracellular, enters the system: Mn2+; L-Leucine; K+; L-Tryptophan; L-Tyrosine; BIOT; PAN; L-Lysine; Fe2+; Co2+; Folate; HYXN; L-Arginine; Cl-; Thiamin; Pyridoxol; Mg; L-Methionine; L-Valine; L-Proline; L-Isoleucine; Na+; Riboflavin; L-Histidine; Ca2+; L-Glutamate; Phosphate; L-Cysteine; Nicotinamide; L-Alanine; L-Asparagine; L-Aspartate; L-Glutamine; L-Phenylalanine; L-Serine; L-Threonine; D-Glucose.

Boundary reactions, cytosol, leaves the system: Oxalosuccinate; H2CO3; Biomass; N2.